One subsystem of CD196 (qBioTurin/EpiCell_CDifficile), a genome-scale metabolic model of Clostridioides difficile CD196: 4 reactions and 4 genes.

1. acetyl-CoA C-acetyltransferase, EC 2.3.1.9
   2 Acetyl-CoA <-> Coenzyme A + Acetoacetyl-CoA  (cytosol)
   Genes: 645462.11.peg.2923 or (645462.11.peg.985 or 645462.11.peg.2923 or 645462.11.peg.2672)

2. anthranilate synthase, EC 4.1.3.27
   chorismate + L-glutamine -> proton + L-glutamate(1-) + pyruvate + anthranilate  (cytosol)
   Genes: 645462.11.peg.1099

3. anthranilate synthase 2, EC 4.1.3.27
   Ammonium + chorismate -> proton + Water + pyruvate + anthranilate  (cytosol)
   Genes: 645462.11.peg.1099

4. Tryptophan deamination, forming indole-3-propionate (hypothetical reaction)
   proton + Nicotinamide adenine dinucleotide - reduced + L-tryptophan -> Nicotinamide adenine dinucleotide + Ammonium + Indole-3-propionate  (cytosol)

Genes: 645462.11.peg.2923, 645462.11.peg.985, 645462.11.peg.2672, 645462.11.peg.1099

Subsystem: Tryptophan metabolism